Th1_SpecificModel_matlab (HelikarLab/COMO): Transport, golgi apparatus
Organism: Homo sapiens
86 reactions and 3 genes.

1. Acgagbside hs intracellular transport (ACGAGBSIDEtg)
   Alpha-GalNac-Globoside [cytoplasm] <-> Alpha-GalNac-Globoside [Golgi]
   Note: unknown mechanism for transport - however must get to other intracellular compartments (e.g. lysosome for degradation) NJ

2. Blood group intracellular transport (ACGALFUCGALACGALFUC12GAL14ACGLCGALGLUSIDEtg)
   Type Iiia Glycolipid [Golgi] <-> Type Iiia Glycolipid [cytoplasm]
   Note: unknown mechanism, however these blood groups need to make it to the extracellular surface of cells NJ

3. Blood group intracellular transport (ACGALFUCGALACGALFUCGALACGLCGAL14ACGLCGALGLUSIDEtg)
   Type Iiiab [Golgi] <-> Type Iiiab [cytoplasm]
   Note: unknown mechanism, however these blood groups need to make it to the extracellular surface of cells NJ

4. N-acetyl-galactosamine intracellular transport (ACGALtlg)
   N-Acetyl-D-Galactosamine [Golgi] <-> N-Acetyl-D-Galactosamine [cytoplasm]
   Note: unknown mechanism - may be vesicular NJ

5. Acgbgbside hs intracellular transport (ACGBGBSIDEtg)
   Beta-GalNac-Globoside [cytoplasm] <-> Beta-GalNac-Globoside [Golgi]
   Note: unknown mechanism for transport - however must get to other intracellular compartments (e.g. lysosome for degradation) NJ

6. Acn13acngalgbside hs intracellular transport (ACN13ACNGALGBSIDEtg)
   Sialyl-(1,3)-Sialyl-(2,6)-Galactosylgloboside [cytoplasm] <-> Sialyl-(1,3)-Sialyl-(2,6)-Galactosylgloboside [Golgi]
   Evidence: PMID 8206147
   Note: unknown mechanism for transport - intracellular transport occurs, most details are unknown - see for example Varki glycobiology text or numerous reviews (PMID: 8206147) NJ

7. Acn23acngalgbside intracellular transport (ACN23ACNGALGBSIDEtg)
   Salyl-(2,3)-Sialyl-(2,6)-Galactosylgloboside [cytoplasm] <-> Salyl-(2,3)-Sialyl-(2,6)-Galactosylgloboside [Golgi]
   Evidence: PMID 8206147
   Note: unknown mechanism for transport - intracellular transport occurs, most details are unknown - see for example Varki glycobiology text or numerous reviews (PMID: 8206147) NJ

8. Blood group intracellular transport (ACNACNGAL14ACGLCGALGLUSIDEtg)
   3',8'-LD1 [Golgi] <-> 3',8'-LD1 [cytoplasm]
   Note: unknown mechanism, however these blood groups need to make it to the extracellular surface of cells NJ

9. Acnacngalgbside hs intracellular transport (ACNACNGALGBSIDEtg)
   Disialyl-Galactosylgloboside [cytoplasm] <-> Disialyl-Galactosylgloboside [Golgi]
   Evidence: PMID 8206147
   Note: unknown mechanism for transport - intracellular transport occurs, most details are unknown - see for example Varki glycobiology text or numerous reviews (PMID: 8206147) NJ

10. Blood group intracellular transport (ACNGALACGLCGAL14ACGLCGALGLUSIDEtg)
   Vi3Neuac-Nlc6Cer [Golgi] <-> Vi3Neuac-Nlc6Cer [cytoplasm]
   Note: unknown mechanism, however these blood groups need to make it to the extracellular surface of cells NJ

11. Acetate transport, Golgi apparatus (ACtg)
   Acetate [cytoplasm] <-> Acetate [Golgi]

12. ADP/ATP Transporter, Golgi (ATPtg)
   ADP [Golgi] + ATP [cytoplasm] -> ADP [cytoplasm] + ATP [Golgi]

13. Choline phosphate intracellular transport (CHOLPtg)
   Choline Phosphate [cytoplasm] <-> Choline Phosphate [Golgi]
   Note: unknown mechanism for transport - no strong evidence to indicate further lysosomal or golgi metabolism NJ

14. Choline intracellular transport (CHOLtg)
   Choline [Golgi] <-> Choline [cytoplasm]
   Note: unknown mechanism NJ

15. CO2 Golgi transport (CO2tg)
   CO2 [cytoplasm] <-> CO2 [Golgi]

16. CoA transport in Golgi via diffusion (COAtg)
   CoA [cytoplasm] <-> CoA [Golgi]

17. Diacylglycerol Golgi Export (DAG_HStg)
   Diglyceride [Golgi] -> Diglyceride [cytoplasm]

18. Dihydroceramide Transport, Golgi Apparatus (DHCRMtg)
   Dihydroceramide [cytoplasm] -> Dihydroceramide [Golgi]

19. Digalsgalside hs intracellular transport (DIGALSGALSIDEtg)
   Digalactosylceramidesulfate [cytoplasm] <-> Digalactosylceramidesulfate [Golgi]
   Evidence: PMID 8206147
   Note: unknown mechanism for transport - intracellular transport occurs, most details are unknown - see for example Varki glycobiology text or numerous reviews (PMID: 8206147) NJ

20. Digalside hs intracellular transport (DIGALSIDEtg)
   Digalactosylceramide [cytoplasm] <-> Digalactosylceramide [Golgi]
   Note: unknown mechanism for transport - however must get to other intracellular compartments (e.g. lysosome for degradation) NJ

21. F1alpha transport (from golgi to lysosome) (F1Atg)
   F1Alpha [Golgi] <-> F1Alpha [lysosome]

22. Blood group intracellular transport (FUC13GALACGLCGAL14ACGLCGALGLUSIDEtg)
   Iii3Fuc-Nlc6Cer [Golgi] <-> Iii3Fuc-Nlc6Cer [cytoplasm]
   Note: unknown mechanism, however these blood groups need to make it to the extracellular surface of cells NJ

23. Blood group intracellular transport (FUC14GALACGLCGALGLUSIDEtg)
   Lea Glycolipid [Golgi] <-> Lea Glycolipid [cytoplasm]
   Note: unknown mechanism, however these blood groups need to make it to the extracellular surface of cells NJ

24. Blood group intracellular transport (FUCACGALFUCGALACGLCGALGLUSIDEtg)
   (Gal)2 (GalNac)1 (Glc)1 (GlcNac)1 (LFuc)2 (Cer)1 [Golgi] <-> (Gal)2 (GalNac)1 (Glc)1 (GlcNac)1 (LFuc)2 (Cer)1 [cytoplasm]
   Note: unknown mechanism, however these blood groups need to make it to the extracellular surface of cells NJ

25. Blood group intracellular transport (FUCACNGAL14ACGLCGALGLUSIDEtg)
   Iv3-A-Neuac,Iii3-A-Fuc-Nlc4Cer [Golgi] <-> Iv3-A-Neuac,Iii3-A-Fuc-Nlc4Cer [cytoplasm]
   Note: unknown mechanism, however these blood groups need to make it to the extracellular surface of cells NJ

26. Blood group intracellular transport (FUCACNGALACGLCGALGLUSIDEtg)
   Iv3-A-Neu5Ac,Iii4-A-Fuc-Lc4Cer [Golgi] <-> Iv3-A-Neu5Ac,Iii4-A-Fuc-Lc4Cer [cytoplasm]
   Note: unknown mechanism, however these blood groups need to make it to the extracellular surface of cells NJ

27. Blood group intracellular transport (FUCFUC12GAL14ACGLCGALGLUSIDEtg)
   Ley Glycolipid [Golgi] <-> Ley Glycolipid [cytoplasm]
   Note: unknown mechanism, however these blood groups need to make it to the extracellular surface of cells NJ

28. Blood group intracellular transport (FUCFUC132GALACGLCGAL14ACGLCGALGLUSIDEtg)
   V3Fuc,Iii3Fuc-Nlc6Cer [Golgi] <-> V3Fuc,Iii3Fuc-Nlc6Cer [cytoplasm]
   Note: unknown mechanism, however these blood groups need to make it to the extracellular surface of cells NJ

29. Blood group intracellular transport (FUCFUCFUCGALACGLC13GALACGLCGAL14ACGLCGALGLUSIDEtg)
   (Gal)4 (Glc)1 (GlcNac)3 (LFuc)3 (Cer)1 [Golgi] <-> (Gal)4 (Glc)1 (GlcNac)3 (LFuc)3 (Cer)1 [cytoplasm]
   Note: unknown mechanism, however these blood groups need to make it to the extracellular surface of cells NJ

30. Blood group intracellular transport (FUCFUCFUCGALACGLCGAL14ACGLCGALGLUSIDEtg)
   (Gal)3 (Glc)1 (GlcNac)2 (LFuc)3 (Cer)1 [Golgi] <-> (Gal)3 (Glc)1 (GlcNac)2 (LFuc)3 (Cer)1 [cytoplasm]
   Note: unknown mechanism, however these blood groups need to make it to the extracellular surface of cells NJ

31. Blood group intracellular transport (FUCFUCGALACGLCGALGLUSIDEtg)
   Leb Glycolipid [Golgi] <-> Leb Glycolipid [cytoplasm]
   Note: unknown mechanism, however these blood groups need to make it to the extracellular surface of cells NJ

32. Blood group intracellular transport (FUCGAL14ACGLCGALGLUSIDEtg)
   Lacto-N-Fucopentaosyl Iii Ceramide [Golgi] <-> Lacto-N-Fucopentaosyl Iii Ceramide [cytoplasm]
   Note: unknown mechanism, however these blood groups need to make it to the extracellular surface of cells NJ

33. Blood group intracellular transport (FUCGALFUCGALACGLCGALGLUSIDEtg)
   (Gal)3 (Glc)1 (GlcNac)1 (LFuc)2 (Cer)1 [Golgi] <-> (Gal)3 (Glc)1 (GlcNac)1 (LFuc)2 (Cer)1 [cytoplasm]
   Note: unknown mechanism, however these blood groups need to make it to the extracellular surface of cells NJ

34. Fucgalgbside hs intracellular transport (FUCGALGBSIDEtg)
   Fucosyl Galactosylgloboside [cytoplasm] <-> Fucosyl Galactosylgloboside [Golgi]
   Evidence: PMID 8206147
   Note: unknown mechanism for transport - intracellular transport occurs, most details are unknown - see for example Varki glycobiology text or numerous reviews (PMID: 8206147) NJ

35. Galacglcgalgbside hs intracellular transport (GALACGLCGALGBSIDEtg)
   Gal-GlcNac-Gal Globoside [cytoplasm] <-> Gal-GlcNac-Gal Globoside [Golgi]
   Evidence: PMID 8206147
   Note: unknown mechanism for transport - intracellular transport occurs, most details are unknown - see for example Varki glycobiology text or numerous reviews (PMID: 8206147) NJ

36. Blood group intracellular transport (GALFUC12GAL14ACGLCGALGLUSIDEtg)
   (Gal)3 (Glc)1 (GlcNac)1 (LFuc)1 (Cer)1 [Golgi] <-> (Gal)3 (Glc)1 (GlcNac)1 (LFuc)1 (Cer)1 [cytoplasm]
   Note: unknown mechanism, however these blood groups need to make it to the extracellular surface of cells NJ

37. Blood group intracellular transport (GALFUCGALACGLCGAL14ACGLCGALGLUSIDEtg)
   (Gal)4 (Glc)1 (GlcNac)2 (LFuc)1 (Cer)1 [Golgi] <-> (Gal)4 (Glc)1 (GlcNac)2 (LFuc)1 (Cer)1 [cytoplasm]
   Note: unknown mechanism, however these blood groups need to make it to the extracellular surface of cells NJ

38. Blood group intracellular transport (GALGALFUCFUCGALACGLCGALACGLCGAL14ACGLCGALGLUSIDEtg)
   (Gal)6 (Glc)1 (GlcNac)3 (LFuc)2 (Cer)1 [Golgi] <-> (Gal)6 (Glc)1 (GlcNac)3 (LFuc)2 (Cer)1 [cytoplasm]
   Note: unknown mechanism, however these blood groups need to make it to the extracellular surface of cells NJ

39. Galgalgalthcrm hs intracellular transport (GALGALGALTHCRMtg)
   Gal-Gal-Gal-Gal-Gal-Glc-Cer [cytoplasm] <-> Gal-Gal-Gal-Gal-Gal-Glc-Cer [Golgi]
   Evidence: PMID 8206147
   Note: unknown mechanism for transport - intracellular transport occurs, most details are unknown - see for example Varki glycobiology text or numerous reviews (PMID: 8206147) NJ

40. Galgluside hs intracellular transport (GALGLUSIDEtg)
   Galactosyl Glucosyl Ceramide [cytoplasm] <-> Galactosyl Glucosyl Ceramide [Golgi]
   Note: unknown mechanism for transport - however must get to other intracellular compartments (e.g. lysosome for degradation) NJ

41. Galactocerebroside intracellular transport (GALSIDEtg)
   D-Galactosyl-N-Acylsphingosine [cytoplasm] <-> D-Galactosyl-N-Acylsphingosine [Golgi]
   Note: unknown mechanism for transport - not known if it is energy dependent or not, recycling and IC transport is important to get it to other areas of the cell NJ

42. Transport of Gd1A (GD1Atg)
   N-Acetylneuraminosyl-D-Galactosyl-N-Acetyl-D-Galactosaminyl-(N-Acetylneuraminosyl)-D-Galactosyl-D-Glucosylceramide Dianion [Golgi] -> N-Acetylneuraminosyl-D-Galactosyl-N-Acetyl-D-Galactosaminyl-(N-Acetylneuraminosyl)-D-Galactosyl-D-Glucosylceramide Dianion [cytoplasm]

43. Gd1b2 hs intracellular transport (GD1B2tg)
   Gd1Beta [cytoplasm] <-> Gd1Beta [Golgi]
   Evidence: PMID 8206147
   Note: unknown mechanism for transport - intracellular transport occurs, most details are unknown - see for example Varki glycobiology text or numerous reviews (PMID: 8206147) NJ

44. Gd1c hs  intracellular transport (GD1Ctg)
   Gd1C [cytoplasm] <-> Gd1C [Golgi]
   Evidence: PMID 8206147
   Note: unknown mechanism for transport - intracellular transport occurs, most details are unknown - see for example Varki glycobiology text or numerous reviews (PMID: 8206147) NJ

45. GDP intracellular transport (GDPtg)
   GDP [cytoplasm] <-> GDP [Golgi]
   Note: unknown mechanism for transport - likely translocated, unknown transporter/mechanism though NJ

46. Transport of gncore  1, Golgi Apparatus (GNCORE1t)
   GlcNac-Alpha-1,4-Core 1 [Golgi] <-> GlcNac-Alpha-1,4-Core 1 [cytoplasm]

47. Transport of gncore  2, Golgi Apparatus (GNCORE2t)
   GlcNac-Alpha-1,4-Core 2 [Golgi] <-> GlcNac-Alpha-1,4-Core 2 [cytoplasm]

48. Gp1calpha hs intracellular transport (GP1CALPHAtg)
   Gp1C Alpha [cytoplasm] <-> Gp1C Alpha [Golgi]
   Evidence: PMID 8206147
   Note: unknown mechanism for transport - intracellular transport occurs, most details are unknown - see for example Varki glycobiology text or numerous reviews (PMID: 8206147) NJ

49. Gp1c hs intracellular transport (GP1Ctg)
   Gp1C [cytoplasm] <-> Gp1C [Golgi]
   Evidence: PMID 8206147
   Note: unknown mechanism for transport - intracellular transport occurs, most details are unknown - see for example Varki glycobiology text or numerous reviews (PMID: 8206147) NJ

50. Gq1balpha hs intracellular transport (GQ1BALPHAtg)
   Gq1Balpha [cytoplasm] <-> Gq1Balpha [Golgi]
   Evidence: PMID 8206147
   Note: unknown mechanism for transport - intracellular transport occurs, most details are unknown - see for example Varki glycobiology text or numerous reviews (PMID: 8206147) NJ

51. Gq1b hs intracellular transport (GQ1Btg)
   Gq1B [cytoplasm] <-> Gq1B [Golgi]
   Evidence: PMID 8206147
   Note: unknown mechanism for transport - intracellular transport occurs, most details are unknown - see for example Varki glycobiology text or numerous reviews (PMID: 8206147) NJ

52. Gt1a hs intracellular transport (GT1Atg)
   Gt1A [cytoplasm] <-> Gt1A [Golgi]
   Evidence: PMID 8206147
   Note: unknown mechanism for transport - intracellular transport occurs, most details are unknown - see for example Varki glycobiology text or numerous reviews (PMID: 8206147) NJ

53. H2O transport, Golgi apparatus (H2Otg)
   H2O [cytoplasm] <-> H2O [Golgi]

54. HMR 1916 (HMR_1916)
   Cholesterol [cytoplasm] <-> Cholesterol [Golgi]
   Genes: HDLBP or NPC1

55. HMR 4955 (HMR_4955)
   Disialyl-T Antigen [Golgi] -> Disialyl-T Antigen [cytoplasm]

56. HMR 7182 (HMR_7182)
   (Gal)1 (GalNAc)1 (GlcNAc)1 (Ser/Thr)1 [Golgi] -> (Gal)1 (GalNAc)1 (GlcNAc)1 (Ser/Thr)1 [extracellular]

57. HMR 7330 (HMR_7330)
   (GlcNAc)7 (Man)3 (Asn)1 [Golgi] -> (GlcNAc)7 (Man)3 (Asn)1 [extracellular]

58. HMR 7431 (HMR_7431)
   Protein-Linked Serine Residue (Glycosaminoglycan Attachment Site) [cytoplasm] <-> Protein-Linked Serine Residue (Glycosaminoglycan Attachment Site) [Golgi]

59. HMR 7432 (HMR_7432)
   Protein-Linked Serine Residue (Glycosaminoglycan Attachment Site) [Golgi] <-> Protein-Linked Serine Residue (Glycosaminoglycan Attachment Site) [lysosome]

60. HMR 7437 (HMR_7437)
   Sialyl-Tn Antigen [Golgi] -> Sialyl-Tn Antigen [cytoplasm]

61. HMR 8084 (HMR_8084)
   3,5-Cyclic Guanosine Monophosphate [cytoplasm] <-> 3,5-Cyclic Guanosine Monophosphate [Golgi]

62. HMR 8086 (HMR_8086)
   3,5-Cyclic Adenosine Monophosphate [cytoplasm] <-> 3,5-Cyclic Adenosine Monophosphate [Golgi]

63. HMR 9665 (HMR_9665)
   AMP [Golgi] <-> AMP [cytoplasm]

64. HMR 9667 (HMR_9667)
   ((N-Acetyl-D-Glucosaminyl)5-(Alpha-D-Mannosyl)2-Beta-D-Mannosyl-Diacetylchitobiosyl)-L-Asparagine (Protein) [Golgi] <-> ((N-Acetyl-D-Glucosaminyl)5-(Alpha-D-Mannosyl)2-Beta-D-Mannosyl-Diacetylchitobiosyl)-L-Asparagine (Protein) [cytoplasm]

65. HMR 9669 (HMR_9669)
   Core 5 [Golgi] <-> Core 5 [cytoplasm]

66. HMR 9670 (HMR_9670)
   Core 7 [Golgi] <-> Core 7 [cytoplasm]

67. HMR 9671 (HMR_9671)
   Core 8 [Golgi] <-> Core 8 [cytoplasm]

68. Proton transport, Golgi (Htg)
   H+ [Golgi] <-> H+ [cytoplasm]

69. Oagd3 hs intracellular transport (OAGD3tg)
   9-O-Acetylated Gd3 [cytoplasm] <-> 9-O-Acetylated Gd3 [Golgi]
   Evidence: PMID 8206147
   Note: unknown mechanism for transport - intracellular transport occurs, most details are unknown - see for example Varki glycobiology text or numerous reviews (PMID: 8206147) NJ

70. Oagt3 hs intracellular transport (OAGT3tg)
   9-O-Acetylated Gt3 [cytoplasm] <-> 9-O-Acetylated Gt3 [Golgi]
   Evidence: PMID 8206147
   Note: unknown mechanism for transport - intracellular transport occurs, most details are unknown - see for example Varki glycobiology text or numerous reviews (PMID: 8206147) NJ

71. Phosphatidate scramblase (PA_HStg)
   Phosphatidate [cytoplasm] <-> Phosphatidate [Golgi]

72. Adenosine 3',5'-bisphosphate Golgi transport (PAPtg)
   Adenosine 3,5-Bismonophosphate [Golgi] -> Adenosine 3,5-Bismonophosphate [cytoplasm]

73. Phosphatidylcholine scramblase (PCHOL_HStg)
   Phosphatidylcholine [cytoplasm] <-> Phosphatidylcholine [Golgi]

74. Phytoceramide Transport, Golgi Apparatus (PHCRMtg)
   Phytoceramide [cytoplasm] -> Phytoceramide [Golgi]

75. Phytosphingosine Transport, from Golgi to Cytosol (Flippase?) (PHSPHINGStg)
   Phytosphingosine [Golgi] -> Phytosphingosine [cytoplasm]

76. Phosphate transport, Golgi apparatus (PItg)
   Orthophosphate [Golgi] -> Orthophosphate [cytoplasm]

77. Fatty Acid Intracellular Transport (Rtotaltg)
   R Total [cytoplasm] <-> R Total [Golgi]

78. Ser FSLASH Thrtg (Ser_Thrtg)
   Protein-Linked Serine Or Threonine Residue (O-Glycosylation Site) [Golgi] <-> Protein-Linked Serine Or Threonine Residue (O-Glycosylation Site) [lysosome]

79. Sgalside hs intracellular transport (SGALSIDEtg)
   Sulfatide Galactocerebroside [cytoplasm] <-> Sulfatide Galactocerebroside [Golgi]
   Note: unknown mechanism for transport - however must get to other intracellular compartments (e.g. lysosome for degradation) NJ

80. Sphinganine Intracellular Transport (SPHGNtg)
   Sphinganine [cytoplasm] <-> Sphinganine [Golgi]

81. Sphingosine Intracellular Transport (SPHINGStg)
   Sphingosine [cytoplasm] <-> Sphingosine [Golgi]

82. Sphingomyelin intracellular transport (SPHMYLNtg)
   Sphingomyelin [cytoplasm] <-> Sphingomyelin [Golgi]
   Note: unknown mechanism for transport - however must get to other intracellular compartments (e.g. lysosome for degradation) NJ

83. UDPGlcA Golgi transport via UMP antiport (UDPGLCAtg)
   Uridine-5'-Diphosphate-Glucuronate [Golgi] + Uridine-5'-Monophosphate [cytoplasm] <-> Uridine-5'-Diphosphate-Glucuronate [cytoplasm] + Uridine-5'-Monophosphate [Golgi]

84. Xyl-L-Ser (protein) transport from endoplasmic reticulum to Golgi apparatus (XSERtg)
   Xyl-L-Ser (Protein) [endoplasmic_reticulum] -> Xyl-L-Ser (Protein) [Golgi]
   Evidence: PMID 8496172
   Note: immunocytochemistry, subcellular fractionation, and electron microscopy have demonstrated that xylosylation begins in the ER and continues in the early Golgi [Kearns, J Biol Chem 1993] PMID: 8496172 NCD

85. GDPFuc Golgi transport via CMP antiport (GDPFUCtg)
   Guanosine-5'-Diphosphate-L-Fucose [cytoplasm] + Guanosine-5'-Monophosphate [Golgi] <-> Guanosine-5'-Diphosphate-L-Fucose [Golgi] + Guanosine-5'-Monophosphate [cytoplasm]
   Genes: SLC35C1

86. GMP transport (Golgi) (GMPtg)
   Guanosine-5'-Monophosphate [cytoplasm] <-> Guanosine-5'-Monophosphate [Golgi]

Genes: SLC35C1, HDLBP, NPC1